One subsystem of AGORA2 Streptococcus agalactiae GB00300, a genome-scale metabolic model of Streptococcus agalactiae GB00300, version 2.01: 13 reactions and 15 genes.

reaction | equation | compartment | EC | gene rule | PMID
3,4-Dihydroxy-2-butanone-4-phosphate synthase | D-ribulose 5-phosphate(2-) -> 3,4-dihydroxy-2-butanone 4-phosphate + Formate + H+ | cytosol | 4.1.99.12 | 1154915.3.851_6.peg | -
riboflavin synthase | 4-(1-D-Ribitylamino)-5-aminouracil + 3,4-dihydroxy-2-butanone 4-phosphate -> 6,7-Dimethyl-8-(1-D-ribityl)lumazine + 2 H2O + phosphate | cytosol | 2.5.1.9 | 1154915.3.850_8.peg | -
riboflavin synthase | 2 6,7-Dimethyl-8-(1-D-ribityl)lumazine -> 4-(1-D-Ribitylamino)-5-aminouracil + Riboflavin | cytosol | 2.5.1.9 | 1154915.3.852_10.peg | -
Riboflavin Kinase | ATP + Riboflavin -> ADP + FMN + H+ | cytosol | 2.7.1.26 | 1154915.3.1862_19_17.peg | -
FMN Adenylyltransferase | ATP + FMN + H+ -> FAD + Diphosphate | cytosol | 2.7.7.2 | 1154915.3.1862_19_17.peg | -
FMN reductase | FMN + H+ + NADH -> Reduced FMN + NAD+ | cytosol | 1.5.1.29 | WP_000766632.1 or WP_000673642.1 | -
diaminohydroxyphosphoribosylaminopryrimidine deaminase (25drapp) | 2,5-Diamino-6-(ribosylamino)-4-(3H)-pyrimidinone 5-phosphate + H2O + H+ -> 5-Amino-6-(5-phosphoribosylamino)uracil + Ammonium | cytosol | 3.5.4.26 | 1154915.3.853_2_5.peg | -
5-amino-6-(5-phosphoribosylamino)uracil reductase | 5-Amino-6-(5-phosphoribosylamino)uracil + H+ + NADPH -> 5-Amino-6-(5-phosphoribitylamino)uracil + NADP+ | cytosol | 1.1.1.193 | 1154915.3.853_2_5.peg | -
pyrimidine phosphatase | 5-Amino-6-(5-phosphoribitylamino)uracil + H2O -> 4-(1-D-Ribitylamino)-5-aminouracil + phosphate | cytosol | 3.1.3.- | - | -
GTP cyclohydrolase II | GTP + 3 H2O -> 2,5-Diamino-6-hydroxy-4-(5-phosphoribosylamino)-pyrimidine + Formate + 2 H+ + Diphosphate | cytosol | 3.5.4.25 | 1154915.3.851_6.peg | -
diaminohydroxyphosphoribosylaminopyrimidine deaminase | 2,5-Diamino-6-hydroxy-4-(5-phosphoribosylamino)-pyrimidine + H2O + H+ -> 5-Amino-6-(5-phosphoribosylamino)uracil + Ammonium | cytosol | 3.5.4.26 | SAG0324_RS118285 and SAG0324_RS118285 | -
GTP diphosphokinase | ATP + GTP -> AMP + Guanosine 3-diphosphate 5-triphosphate + H+ | cytosol | 2.7.6.5 | SAG0324_RS121550 or (SAG0324_RS112630 or SAG0324_RS116870 or QOR44_RS09180 [WP_000237872.1] or WP_000061344.1 or WP_000449640.1) | -
5-Nucleotidase (dTMP) | H2O + NMN -> phosphate + N-Ribosylnicotinamide | cytosol | 3.1.3.35, 3.1.3.5, 3.1.3.89 | SAG0324_RS112610 | -

Genes: 1154915.3.853_2_5.peg, 1154915.3.851_6.peg, SAG0324_RS118285, 1154915.3.1862_19_17.peg, WP_000766632.1, WP_000673642.1, SAG0324_RS121550, SAG0324_RS112630, SAG0324_RS116870, QOR44_RS09180, WP_000061344.1, WP_000449640.1, SAG0324_RS112610, 1154915.3.850_8.peg, 1154915.3.852_10.peg

Subsystem: Vitamin B2 metabolism